Transport [erm, lp] in Saccharomyces cerevisiae S288C
Subsystem of The Consensus Genome-Scale Metabolic Model of Yeast (hongzhonglu/digital_cell_course), a genome-scale metabolic model of Saccharomyces cerevisiae S288C. It holds 78 reactions.

- laurate [endoplasmic reticulum membrane] <=> laurate [lipid particle]. laurate transport, ER membrane-lipid particle, no gene assigned.
- myristate [endoplasmic reticulum membrane] <=> myristate [lipid particle]. myristate transport, ER membrane-lipid particle, no gene assigned.
- lignoceric acid [endoplasmic reticulum membrane] <=> lignoceric acid [lipid particle]. lignoceric acid transport, ER membrane-lipid particle, no gene assigned.
- cerotic acid [endoplasmic reticulum membrane] <=> cerotic acid [lipid particle]. cerotic acid transport, ER membrane-lipid particle, no gene assigned.
- triglyceride (1-16:0, 2-16:1, 3-16:0) [endoplasmic reticulum membrane] <=> triglyceride (1-16:0, 2-16:1, 3-16:0) [lipid particle]. TAG (1-16:0, 2-16:1, 3-16:0) transport, ER membrane-lipid particle, no gene assigned.
- triglyceride (1-16:0, 2-16:1, 3-16:1) [endoplasmic reticulum membrane] <=> triglyceride (1-16:0, 2-16:1, 3-16:1) [lipid particle]. TAG (1-16:0, 2-16:1, 3-16:1) transport, ER membrane-lipid particle, no gene assigned.
- triglyceride (1-16:0, 2-16:1, 3-18:0) [endoplasmic reticulum membrane] <=> triglyceride (1-16:0, 2-16:1, 3-18:0) [lipid particle]. TAG (1-16:0, 2-16:1, 3-18:0) transport, ER membrane-lipid particle, no gene assigned.
- triglyceride (1-16:0, 2-16:1, 3-18:1) [endoplasmic reticulum membrane] <=> triglyceride (1-16:0, 2-16:1, 3-18:1) [lipid particle]. TAG (1-16:0, 2-16:1, 3-18:1) transport, ER membrane-lipid particle, no gene assigned.
- triglyceride (1-16:1, 2-16:1, 3-16:0) [endoplasmic reticulum membrane] <=> triglyceride (1-16:1, 2-16:1, 3-16:0) [lipid particle]. TAG (1-16:1, 2-16:1, 3-16:0) transport, ER membrane-lipid particle, no gene assigned.
- triglyceride (1-16:1, 2-16:1, 3-16:1) [endoplasmic reticulum membrane] <=> triglyceride (1-16:1, 2-16:1, 3-16:1) [lipid particle]. TAG (1-16:1, 2-16:1, 3-16:1) transport, ER membrane-lipid particle, no gene assigned.
- triglyceride (1-16:1, 2-16:1, 3-18:0) [endoplasmic reticulum membrane] <=> triglyceride (1-16:1, 2-16:1, 3-18:0) [lipid particle]. TAG (1-16:1, 2-16:1, 3-18:0) transport, ER membrane-lipid particle, no gene assigned.
- triglyceride (1-16:1, 2-16:1, 3-18:1) [endoplasmic reticulum membrane] <=> triglyceride (1-16:1, 2-16:1, 3-18:1) [lipid particle]. TAG (1-16:1, 2-16:1, 3-18:1) transport, ER membrane-lipid particle, no gene assigned.
- triglyceride (1-18:0, 2-16:1, 3-16:0) [endoplasmic reticulum membrane] <=> triglyceride (1-18:0, 2-16:1, 3-16:0) [lipid particle]. TAG (1-18:0, 2-16:1, 3-16:0) transport, ER membrane-lipid particle, no gene assigned.
- triglyceride (1-18:0, 2-16:1, 3-16:1) [endoplasmic reticulum membrane] <=> triglyceride (1-18:0, 2-16:1, 3-16:1) [lipid particle]. TAG (1-18:0, 2-16:1, 3-16:1) transport, ER membrane-lipid particle, no gene assigned.
- triglyceride (1-18:0, 2-16:1, 3-18:0) [endoplasmic reticulum membrane] <=> triglyceride (1-18:0, 2-16:1, 3-18:0) [lipid particle]. TAG (1-18:0, 2-16:1, 3-18:0) transport, ER membrane-lipid particle, no gene assigned.
- triglyceride (1-18:0, 2-16:1, 3-18:1) [endoplasmic reticulum membrane] <=> triglyceride (1-18:0, 2-16:1, 3-18:1) [lipid particle]. TAG (1-18:0, 2-16:1, 3-18:1) transport, ER membrane-lipid particle, no gene assigned.
- triglyceride (1-18:1, 2-16:1, 3-16:0) [endoplasmic reticulum membrane] <=> triglyceride (1-18:1, 2-16:1, 3-16:0) [lipid particle]. TAG (1-18:1, 2-16:1, 3-16:0) transport, ER membrane-lipid particle, no gene assigned.
- triglyceride (1-18:1, 2-16:1, 3-16:1) [endoplasmic reticulum membrane] <=> triglyceride (1-18:1, 2-16:1, 3-16:1) [lipid particle]. TAG (1-18:1, 2-16:1, 3-16:1) transport, ER membrane-lipid particle, no gene assigned.
- triglyceride (1-18:1, 2-16:1, 3-18:0) [endoplasmic reticulum membrane] <=> triglyceride (1-18:1, 2-16:1, 3-18:0) [lipid particle]. TAG (1-18:1, 2-16:1, 3-18:0) transport, ER membrane-lipid particle, no gene assigned.
- triglyceride (1-18:1, 2-16:1, 3-18:1) [endoplasmic reticulum membrane] <=> triglyceride (1-18:1, 2-16:1, 3-18:1) [lipid particle]. TAG (1-18:1, 2-16:1, 3-18:1) transport, ER membrane-lipid particle, no gene assigned.
- triglyceride (1-16:0, 2-18:1, 3-16:0) [endoplasmic reticulum membrane] <=> triglyceride (1-16:0, 2-18:1, 3-16:0) [lipid particle]. TAG (1-16:0, 2-18:1, 3-16:0) transport, ER membrane-lipid particle, no gene assigned.
- triglyceride (1-16:0, 2-18:1, 3-16:1) [endoplasmic reticulum membrane] <=> triglyceride (1-16:0, 2-18:1, 3-16:1) [lipid particle]. TAG (1-16:0, 2-18:1, 3-16:1) transport, ER membrane-lipid particle, no gene assigned.
- triglyceride (1-16:0, 2-18:1, 3-18:0) [endoplasmic reticulum membrane] <=> triglyceride (1-16:0, 2-18:1, 3-18:0) [lipid particle]. TAG (1-16:0, 2-18:1, 3-18:0) transport, ER membrane-lipid particle, no gene assigned.
- triglyceride (1-16:0, 2-18:1, 3-18:1) [endoplasmic reticulum membrane] <=> triglyceride (1-16:0, 2-18:1, 3-18:1) [lipid particle]. TAG (1-16:0, 2-18:1, 3-18:1) transport, ER membrane-lipid particle, no gene assigned.
- triglyceride (1-16:1, 2-18:1, 3-16:0) [endoplasmic reticulum membrane] <=> triglyceride (1-16:1, 2-18:1, 3-16:0) [lipid particle]. TAG (1-16:1, 2-18:1, 3-16:0) transport, ER membrane-lipid particle, no gene assigned.
- triglyceride (1-16:1, 2-18:1, 3-16:1) [endoplasmic reticulum membrane] <=> triglyceride (1-16:1, 2-18:1, 3-16:1) [lipid particle]. TAG (1-16:1, 2-18:1, 3-16:1) transport, ER membrane-lipid particle, no gene assigned.
- triglyceride (1-16:1, 2-18:1, 3-18:0) [endoplasmic reticulum membrane] <=> triglyceride (1-16:1, 2-18:1, 3-18:0) [lipid particle]. TAG (1-16:1, 2-18:1, 3-18:0) transport, ER membrane-lipid particle, no gene assigned.
- triglyceride (1-16:1, 2-18:1, 3-18:1) [endoplasmic reticulum membrane] <=> triglyceride (1-16:1, 2-18:1, 3-18:1) [lipid particle]. TAG (1-16:1, 2-18:1, 3-18:1) transport, ER membrane-lipid particle, no gene assigned.
- triglyceride (1-18:0, 2-18:1, 3-16:0) [endoplasmic reticulum membrane] <=> triglyceride (1-18:0, 2-18:1, 3-16:0) [lipid particle]. TAG (1-18:0, 2-18:1, 3-16:0) transport, ER membrane-lipid particle, no gene assigned.
- triglyceride (1-18:0, 2-18:1, 3-16:1) [endoplasmic reticulum membrane] <=> triglyceride (1-18:0, 2-18:1, 3-16:1) [lipid particle]. TAG (1-18:0, 2-18:1, 3-16:1) transport, ER membrane-lipid particle, no gene assigned.
- triglyceride (1-18:0, 2-18:1, 3-18:0) [endoplasmic reticulum membrane] <=> triglyceride (1-18:0, 2-18:1, 3-18:0) [lipid particle]. TAG (1-18:0, 2-18:1, 3-18:0) transport, ER membrane-lipid particle, no gene assigned.
- triglyceride (1-18:0, 2-18:1, 3-18:1) [endoplasmic reticulum membrane] <=> triglyceride (1-18:0, 2-18:1, 3-18:1) [lipid particle]. TAG (1-18:0, 2-18:1, 3-18:1) transport, ER membrane-lipid particle, no gene assigned.
- triglyceride (1-18:1, 2-18:1, 3-16:0) [endoplasmic reticulum membrane] <=> triglyceride (1-18:1, 2-18:1, 3-16:0) [lipid particle]. TAG (1-18:1, 2-18:1, 3-16:0) transport, ER membrane-lipid particle, no gene assigned.
- triglyceride (1-18:1, 2-18:1, 3-16:1) [endoplasmic reticulum membrane] <=> triglyceride (1-18:1, 2-18:1, 3-16:1) [lipid particle]. TAG (1-18:1, 2-18:1, 3-16:1) transport, ER membrane-lipid particle, no gene assigned.
- triglyceride (1-18:1, 2-18:1, 3-18:0) [endoplasmic reticulum membrane] <=> triglyceride (1-18:1, 2-18:1, 3-18:0) [lipid particle]. TAG (1-18:1, 2-18:1, 3-18:0) transport, ER membrane-lipid particle, no gene assigned.
- triglyceride (1-18:1, 2-18:1, 3-18:1) [endoplasmic reticulum membrane] <=> triglyceride (1-18:1, 2-18:1, 3-18:1) [lipid particle]. TAG (1-18:1, 2-18:1, 3-18:1) transport, ER membrane-lipid particle, no gene assigned.
- episterol [endoplasmic reticulum membrane] <=> episterol [lipid particle]. episterol transport, ER membrane-lipid particle, no gene assigned.
- fecosterol [endoplasmic reticulum membrane] <=> fecosterol [lipid particle]. fecosterol transport, ER membrane-lipid particle, no gene assigned.
- lanosterol [endoplasmic reticulum membrane] <=> lanosterol [lipid particle]. lanosterol transport, ER membrane-lipid particle, no gene assigned.
- zymosterol [endoplasmic reticulum membrane] <=> zymosterol [lipid particle]. zymosterol transport, ER membrane-lipid particle, no gene assigned.
- ergosteryl palmitoleate [endoplasmic reticulum membrane] <=> ergosteryl palmitoleate [lipid particle]. ergosteryl palmitoleate transport, ER membrane-lipid particle, no gene assigned.
- ergosteryl oleate [endoplasmic reticulum membrane] <=> ergosteryl oleate [lipid particle]. ergosteryl oleate transport, ER membrane-lipid particle, no gene assigned.
- episteryl palmitoleate [endoplasmic reticulum membrane] <=> episteryl palmitoleate [lipid particle]. episteryl palmitoleate transport, ER membrane-lipid particle, no gene assigned.
- episteryl oleate [endoplasmic reticulum membrane] <=> episteryl oleate [lipid particle]. episteryl oleate transport, ER membrane-lipid particle, no gene assigned.
- fecosteryl palmitoleate [endoplasmic reticulum membrane] <=> fecosteryl palmitoleate [lipid particle]. fecosteryl palmitoleate transport, ER membrane-lipid particle, no gene assigned.
- fecosteryl oleate [endoplasmic reticulum membrane] <=> fecosteryl oleate [lipid particle]. fecosteryl oleate transport, ER membrane-lipid particle, no gene assigned.
- lanosteryl palmitoleate [endoplasmic reticulum membrane] <=> lanosteryl palmitoleate [lipid particle]. lanosteryl palmitoleate transport, ER membrane-lipid particle, no gene assigned.
- lanosteryl oleate [endoplasmic reticulum membrane] <=> lanosteryl oleate [lipid particle]. lanosteryl oleate transport, ER membrane-lipid particle, no gene assigned.
- zymosteryl palmitoleate [endoplasmic reticulum membrane] <=> zymosteryl palmitoleate [lipid particle]. zymosteryl palmitoleate transport, ER membrane-lipid particle, no gene assigned.
- zymosteryl oleate [endoplasmic reticulum membrane] <=> zymosteryl oleate [lipid particle]. zymosteryl oleate transport, ER membrane-lipid particle, no gene assigned.
- phosphatidylcholine (1-16:0, 2-16:1) [endoplasmic reticulum membrane] <=> phosphatidylcholine (1-16:0, 2-16:1) [lipid particle]. phosphatidylcholine (1-16:0, 2-16:1) transport, ER membrane-lipid particle, no gene assigned.
- phosphatidylcholine (1-16:1, 2-16:1) [endoplasmic reticulum membrane] <=> phosphatidylcholine (1-16:1, 2-16:1) [lipid particle]. phosphatidylcholine (1-16:1, 2-16:1) transport, ER membrane-lipid particle, no gene assigned.
- phosphatidylcholine (1-18:0, 2-16:1) [endoplasmic reticulum membrane] <=> phosphatidylcholine (1-18:0, 2-16:1) [lipid particle]. phosphatidylcholine (1-18:0, 2-16:1) transport, ER membrane-lipid particle, no gene assigned.
- phosphatidylcholine (1-18:1, 2-16:1) [endoplasmic reticulum membrane] <=> phosphatidylcholine (1-18:1, 2-16:1) [lipid particle]. phosphatidylcholine (1-18:1, 2-16:1) transport, ER membrane-lipid particle, no gene assigned.
- phosphatidylcholine (1-16:0, 2-18:1) [endoplasmic reticulum membrane] <=> phosphatidylcholine (1-16:0, 2-18:1) [lipid particle]. phosphatidylcholine (1-16:0, 2-18:1) transport, ER membrane-lipid particle, no gene assigned.
- phosphatidylcholine (1-16:1, 2-18:1) [endoplasmic reticulum membrane] <=> phosphatidylcholine (1-16:1, 2-18:1) [lipid particle]. phosphatidylcholine (1-16:1, 2-18:1) transport, ER membrane-lipid particle, no gene assigned.
- phosphatidylcholine (1-18:0, 2-18:1) [endoplasmic reticulum membrane] <=> phosphatidylcholine (1-18:0, 2-18:1) [lipid particle]. phosphatidylcholine (1-18:0, 2-18:1) transport, ER membrane-lipid particle, no gene assigned.
- phosphatidylcholine (1-18:1, 2-18:1) [endoplasmic reticulum membrane] <=> phosphatidylcholine (1-18:1, 2-18:1) [lipid particle]. phosphatidylcholine (1-18:1, 2-18:1) transport, ER membrane-lipid particle, no gene assigned.
- phosphatidylethanolamine (1-16:0, 2-16:1) [endoplasmic reticulum membrane] <=> phosphatidylethanolamine (1-16:0, 2-16:1) [lipid particle]. phosphatidylethanolamine (1-16:0, 2-16:1) transport, ER membrane-lipid particle, no gene assigned.
- phosphatidylethanolamine (1-16:1, 2-16:1) [endoplasmic reticulum membrane] <=> phosphatidylethanolamine (1-16:1, 2-16:1) [lipid particle]. phosphatidylethanolamine (1-16:1, 2-16:1) transport, ER membrane-lipid particle, no gene assigned.
- phosphatidylethanolamine (1-18:0, 2-16:1) [endoplasmic reticulum membrane] <=> phosphatidylethanolamine (1-18:0, 2-16:1) [lipid particle]. phosphatidylethanolamine (1-18:0, 2-16:1) transport, ER membrane-lipid particle, no gene assigned.
- phosphatidylethanolamine (1-18:1, 2-16:1) [endoplasmic reticulum membrane] <=> phosphatidylethanolamine (1-18:1, 2-16:1) [lipid particle]. phosphatidylethanolamine (1-18:1, 2-16:1) transport, ER membrane-lipid particle, no gene assigned.
- phosphatidylethanolamine (1-16:0, 2-18:1) [endoplasmic reticulum membrane] <=> phosphatidylethanolamine (1-16:0, 2-18:1) [lipid particle]. phosphatidylethanolamine (1-16:0, 2-18:1) transport, ER membrane-lipid particle, no gene assigned.
- phosphatidylethanolamine (1-16:1, 2-18:1) [endoplasmic reticulum membrane] <=> phosphatidylethanolamine (1-16:1, 2-18:1) [lipid particle]. phosphatidylethanolamine (1-16:1, 2-18:1) transport, ER membrane-lipid particle, no gene assigned.
- phosphatidylethanolamine (1-18:0, 2-18:1) [endoplasmic reticulum membrane] <=> phosphatidylethanolamine (1-18:0, 2-18:1) [lipid particle]. phosphatidylethanolamine (1-18:0, 2-18:1) transport, ER membrane-lipid particle, no gene assigned.
- phosphatidylethanolamine (1-18:1, 2-18:1) [endoplasmic reticulum membrane] <=> phosphatidylethanolamine (1-18:1, 2-18:1) [lipid particle]. phosphatidylethanolamine (1-18:1, 2-18:1) transport, ER membrane-lipid particle, no gene assigned.
- 1-acylglycerophosphocholine (16:0) [endoplasmic reticulum membrane] <=> 1-acylglycerophosphocholine (16:0) [lipid particle]. 1-acylglycerophosphocholine (16:0) transport, ER membrane-lipid particle, no gene assigned.
- 1-acylglycerophosphocholine (16:1) [endoplasmic reticulum membrane] <=> 1-acylglycerophosphocholine (16:1) [lipid particle]. 1-acylglycerophosphocholine (16:1) transport, ER membrane-lipid particle, no gene assigned.
- 1-acylglycerophosphocholine (18:0) [endoplasmic reticulum membrane] <=> 1-acylglycerophosphocholine (18:0) [lipid particle]. 1-acylglycerophosphocholine (18:0) transport, ER membrane-lipid particle, no gene assigned.
- 1-acylglycerophosphocholine (18:1) [endoplasmic reticulum membrane] <=> 1-acylglycerophosphocholine (18:1) [lipid particle]. 1-acylglycerophosphocholine (18:1) transport, ER membrane-lipid particle, no gene assigned.
- 1-acylglycerophosphoethanolamine (16:0) [endoplasmic reticulum membrane] <=> 1-acylglycerophosphoethanolamine (16:0) [lipid particle]. 1-acylglycerophosphoethanolamine (16:0) transport, ER membrane-lipid particle, no gene assigned.
- 1-acylglycerophosphoethanolamine (16:1) [endoplasmic reticulum membrane] <=> 1-acylglycerophosphoethanolamine (16:1) [lipid particle]. 1-acylglycerophosphoethanolamine (16:1) transport, ER membrane-lipid particle, no gene assigned.
- 1-acylglycerophosphoethanolamine (18:0) [endoplasmic reticulum membrane] <=> 1-acylglycerophosphoethanolamine (18:0) [lipid particle]. 1-acylglycerophosphoethanolamine (18:0) transport, ER membrane-lipid particle, no gene assigned.
- 1-acylglycerophosphoethanolamine (18:1) [endoplasmic reticulum membrane] <=> 1-acylglycerophosphoethanolamine (18:1) [lipid particle]. 1-acylglycerophosphoethanolamine (18:1) transport, ER membrane-lipid particle, no gene assigned.
- phosphatidate (1-16:0, 2-18:1) [lipid particle] <=> phosphatidate (1-16:0, 2-18:1) [endoplasmic reticulum membrane]. phosphatidate (1-16:0, 2-18:1) transport, lipid particle-ER membrane, no gene assigned.
- phosphatidate (1-16:1, 2-18:1) [lipid particle] <=> phosphatidate (1-16:1, 2-18:1) [endoplasmic reticulum membrane]. phosphatidate (1-16:1, 2-18:1) transport, lipid particle-ER membrane, no gene assigned.
- phosphatidate (1-18:0, 2-18:1) [lipid particle] <=> phosphatidate (1-18:0, 2-18:1) [endoplasmic reticulum membrane]. phosphatidate (1-18:0, 2-18:1) transport, lipid particle-ER membrane, no gene assigned.
- phosphatidate (1-18:1, 2-18:1) [lipid particle] <=> phosphatidate (1-18:1, 2-18:1) [endoplasmic reticulum membrane]. phosphatidate (1-18:1, 2-18:1) transport, lipid particle-ER membrane, no gene assigned.